Aminobenzoate degradation in Bacillus cereus BAG3X2 1
Subsystem of AGORA2 Bacillus cereus BAG3X2 1, a genome-scale metabolic model of Bacillus cereus BAG3X2 1, version 2.01. It holds 8 reactions and 18 genes.

1. 4 hydroxybenzoate carboxy lyase phenol forming (4HBZCL)
   4-hydroxybenzoate + H+ <=> CO2 + Phenol  (cytosol)
   Genes: WP_001254984.1 or IE3_RS06165

2. Aryl dialkyl phosphate hydrolase (ADAPH)
   Aryl dialkyl phosphate + H2O <=> Dialkyl phosphate + H+ + Phenol  (cytosol)
   Genes: WP_000687371.1 or IE3_RS20505

3. 4-Nitrophenyl phosphate phosphohydrolase (4NTPPH2), EC 3.1.3.1, 3.1.3.2, 3.1.3.41
   4-nitrophenyl phosphate(2-) + H2O => H+ + phosphate + 4-Hydroxynitrobenzene, p-Nitrophenol  (cytosol)
   Genes: WP_000183419.1 or WP_000418950.1 or IE3_RS11245 or IE3_RS06145 or WP_000434851.1 or WP_000714902.1 or WP_000454768.1 or WP_000435001.1 or WP_000455363.1 or WP_033658136.1

4. 4-aminobenzoate,NADPH:oxygen oxidoreductase (1-hydroxylating, decarboxylating) (ABZOOR)
   4-Aminobenzoate + 2 H+ + NADPH + O2 => 4-Aminophenol + CO2 + H2O + NADP+  (cytosol)
   Genes: IE3_RS17055

5. 4-aminobenzoate,NADH:oxygen oxidoreductase (1-hydroxylating, decarboxylating) (ABZOR)
   4-Aminobenzoate + 2 H+ + NADH + O2 => 4-Aminophenol + CO2 + H2O + NAD+  (cytosol)
   Genes: IE3_RS17055

6. Acylamide aminohydrolase (BZAMAH), EC 3.5.1.4
   Benzamide + H2O => benzoate + Ammonium  (cytosol)
   Genes: IE3_RS07725

7. Digallate acylhydrolase (DGLTAH)
   Digallate + H2O <=> 2 Gallate + H+  (cytosol)
   Genes: WP_000594866.1

8. mandelamide hydrolase (MNDLMDH)
   H2O + (R)-Mandelamide <=> Ammonium + (R)-Mandelate  (cytosol)
   Genes: WP_000858379.1

Genes: WP_001254984.1, IE3_RS06165, WP_000183419.1, WP_000418950.1, IE3_RS11245, IE3_RS06145, WP_000434851.1, WP_000714902.1, WP_000454768.1, WP_000435001.1, WP_000455363.1, WP_033658136.1, IE3_RS17055, WP_000687371.1, IE3_RS20505, IE3_RS07725, WP_000594866.1, WP_000858379.1